Cardiolipin Biosynthesis CL(i-12:0/i-24:0/i-19:0/a-15:0) (SMP0054850, PW055758)

Organism: Homo sapiens
Category: Disease

Summary:
Cardiolipin (CL) is an important component of the inner mitochondrial membrane where it constitutes about 20% of the total lipid composition. It is essential for the optimal function of numerous enzymes that are involved in mitochondrial energy metabolism. (Wikipedia) Cardiolipin biosynthesis occurs mainly in the mitochondria, but there also exists an alternative synthesis route for CDP-diacylglycerol that takes place in the endoplasmic reticulum. This second route may supplement this pathway. All membrane-localized enzymes are coloured dark green in the image. First, dihydroxyacetone phosphate (or glycerone phosphate) from glycolysis is used by the cytosolic enzyme glycerol-3-phosphate dehydrogenase [NAD(+)] to synthesize sn-glycerol 3-phosphate. Second, the mitochondrial outer membrane enzyme glycerol-3-phosphate acyltransferase esterifies an acyl-group to the sn-1 position of sn-glycerol 3-phosphate to form 1-acyl-sn-glycerol 3-phosphate (lysophosphatidic acid or LPA). Third, the enzyme 1-acyl-sn-glycerol-3-phosphate acyltransferase converts LPA into phosphatidic acid (PA or 1,2-diacyl-sn-glycerol 3-phosphate) by esterifying an acyl-group to the sn-2 position of the glycerol backbone. PA is then transferred to the inner mitochondrial membrane to continue cardiolipin synthesis. Fourth, magnesium-dependent phosphatidate cytidylyltransferase catalyzes the conversion of PA into CDP-diacylglycerol. Fifth, CDP-diacylglycerol--glycerol-3-phosphate 3-phosphatidyltransferase synthesizes phosphatidylglycerophosphate (PGP). Sixth, phosphatidylglycerophosphatase and protein-tyrosine phosphatase dephosphorylates PGP to form phosphatidylglycerol (PG). Last, cardiolipin synthase catalyzes the synthesis of cardiolipin by transferring a phosphatidyl group from a second CDP-diacylglycerol to PG. It requires a divalent metal cation cofactor. Newly synthesized cardiolipins undergo remodeling, a process carried out by the enzyme tafazzin. A mutated tafazzin gene disrupts this post-synthetic remodeling and causes Barth syndrome (BTHS), an X-linked human disease (PMID: 16973164). BTHS patients seem to lack acyl specificity and consequently, many potential cardiolipin species can exist (PMID: 16226238).

Steps:
1. NADH + Dihydroxyacetone phosphate + Hydrogen Ion => NAD + Glycerol 3-phosphate; catalyst: Glycerol-3-phosphate dehydrogenase [NAD(+)], cytoplasmic (GPD1)
2. Isododecanoyl-CoA + Glycerol 3-phosphate => Coenzyme A + LPA(i-12:0/0:0); catalyst: Glycerol-3-phosphate acyltransferase 1, mitochondrial (GPAM)
3. LPA(i-12:0/0:0) + Isotetracosanoyl-CoA => Coenzyme A + PA(i-12:0/i-24:0); catalyst: 1-acyl-sn-glycerol-3-phosphate acyltransferase epsilon (AGPAT5)
4. PA(i-12:0/i-24:0) + Cytidine triphosphate => CDP-DG(i-12:0/i-24:0) + Pyrophosphate; catalyst: Phosphatidate cytidylyltransferase 2 (CDS2); EC 2.7.7.41
5. CDP-DG(i-12:0/i-24:0) + Glycerol 3-phosphate => Cytidine monophosphate + PGP(i-12:0/i-24:0); catalyst: CDP-diacylglycerol--glycerol-3-phosphate 3-phosphatidyltransferase, mitochondrial (PGS1); EC 2.7.8.5
6. Water + PGP(i-12:0/i-24:0) => PG(i-12:0/i-24:0) + Phosphate; catalyst: Phosphatidylglycerophosphatase and protein-tyrosine phosphatase 1 (PTPMT1)
7. PG(i-12:0/i-24:0) + CDP-DG(i-19:0/a-15:0) => Cytidine monophosphate + CL(i-12:0/i-24:0/i-19:0/a-15:0); catalyst: Cardiolipin synthase (CRLS1)

Linked pathways:
Glycolysis via Dihydroxyacetone phosphate

Proteins:
Phosphatidate cytidylyltransferase 2 (CDS2, O95674); Cardiolipin synthase (CRLS1, Q9UJA2); CDP-diacylglycerol--glycerol-3-phosphate 3-phosphatidyltransferase, mitochondrial (PGS1, Q32NB8); Glycerol-3-phosphate acyltransferase 1, mitochondrial (GPAM, Q9HCL2); Glycerol-3-phosphate dehydrogenase [NAD(+)], cytoplasmic (GPD1, P21695); Phosphatidylglycerophosphatase and protein-tyrosine phosphatase 1 (PTPMT1, Q8WUK0); 1-acyl-sn-glycerol-3-phosphate acyltransferase epsilon (AGPAT5, Q9NUQ2)

Metabolites:
CDP-DG(i-12:0/i-24:0); CDP-DG(i-19:0/a-15:0); CL(i-12:0/i-24:0/i-19:0/a-15:0); Coenzyme A; Cytidine monophosphate; Cytidine triphosphate; Dihydroxyacetone phosphate; Glycerol 3-phosphate; Hydrogen Ion; Isododecanoyl-CoA; Isotetracosanoyl-CoA; LPA(i-12:0/0:0); NAD; NADH; PA(i-12:0/i-24:0); PG(i-12:0/i-24:0); PGP(i-12:0/i-24:0); Phosphate; Pyrophosphate; Water

References:
PMID 16678169, PMID 21173190, PMID 22409430, PMID 18238778, PMID 16460752, PMID 24549054, PMID 7772607, PMID 14702039, PMID 17974005